Purine metabolism (De novo) in an organism or community that the file does not name
Subsystem of SRR9220364.asm1 (Gibbons-Lab/2021_microbiome_course_data), a genome-scale metabolic model of an organism or community that the file does not name. It holds 3 reactions and 4 genes.
The model file names no subsystems; reactions are grouped by the subsystem or pathway that their identifiers have in BiGG, VMH, KEGG or MetaCyc, so a group may be only a fragment of its pathway.

1. Phosphoribosylamine---glycine ligase (PPRGL), EC 6.3.4.13
   ATP + Glycine + 5-Phospho-beta-D-ribosylamine <=> ADP + N1-(5-Phospho-D-ribosyl)glycinamide + H+ + Phosphate  (cytosol)
   Genes: k141_9_61
   KEGG R04144; MetaNetX MNXR103139

2. Phosphoribosylformylglycinamidine cyclo-ligase (PRFGCL), EC 6.3.3.1
   ATP + 2-(Formamido)-N1-(5-phospho-D-ribosyl)acetamidine => ADP + 5-amino-1-(5-phospho-D-ribosyl)imidazole + Phosphate + H+  (cytosol)
   Genes: k141_9_62
   Rhea 23032, 23033; MetaNetX MNXR138720

3. Phosphoribosylaminoimidazole carboxylase  ATP dependent (AIRC1)
   5-amino-1-(5-phospho-D-ribosyl)imidazole + ATP + CO2 + H2O => 5-amino-1-(5-phospho-D-ribosyl)imidazole-4-carboxylate + ADP + 2 H+ + Phosphate  (cytosol)
   Genes: k141_9_51 and k141_9_52
   MetaNetX MNXR95643